Fatty acid metabolism - Halorubrum ezzemoulense
KEGG pathway hezz01212
Organism: Halorubrum ezzemoulense (Prokaryotes > Archaea > Methanobacteriota > Halorubrum)
Genes are placed on KEGG's reference pathway by orthology. The organism may not use every step.
Class: Pathway map

[beta-Oxidation (module M00087, partly present)]
1. Palmitoyl-CoA => trans-Hexadec-2-enoyl-CoA. Palmitoyl-CoA + FAD <=> trans-Hexadec-2-enoyl-CoA + FADH2 (R01279, EC 1.3.8.7). Catalysed by acyl-CoA dehydrogenase: EO776_07490, EO776_08800.
2. trans-Hexadec-2-enoyl-CoA <=> (S)-3-Hydroxyhexadecanoyl-CoA. Reaction R04738. No gene is listed for this step.
3. (S)-3-Hydroxyhexadecanoyl-CoA <=> 3-Oxopalmitoyl-CoA. Reaction R04737. No gene is listed for this step.
4. 3-Oxopalmitoyl-CoA <=> Tetradecanoyl-CoA + Acetyl-CoA. Tetradecanoyl-CoA + Acetyl-CoA <=> CoA + 3-Oxopalmitoyl-CoA (R03991, EC 2.3.1.16). Catalysed by acetyl-CoA acyltransferase: EO776_10985, EO776_16210.
5. Tetradecanoyl-CoA => trans-Tetradec-2-enoyl-CoA. Tetradecanoyl-CoA + FAD <=> trans-Tetradec-2-enoyl-CoA + FADH2 (R03990, EC 1.3.8.7). Catalysed by acyl-CoA dehydrogenase: EO776_07490, EO776_08800.
6. trans-Tetradec-2-enoyl-CoA <=> (S)-3-Hydroxytetradecanoyl-CoA. Reaction R04740. No gene is listed for this step.
7. (S)-3-Hydroxytetradecanoyl-CoA <=> 3-Oxotetradecanoyl-CoA. Reaction R04739. No gene is listed for this step.
8. 3-Oxotetradecanoyl-CoA <=> Lauroyl-CoA + Acetyl-CoA. Lauroyl-CoA + Acetyl-CoA <=> CoA + 3-Oxotetradecanoyl-CoA (R03858, EC 2.3.1.16). Catalysed by acetyl-CoA acyltransferase: EO776_10985, EO776_16210.
9. Lauroyl-CoA => 2-trans-Dodecenoyl-CoA. Lauroyl-CoA + FAD <=> 2-trans-Dodecenoyl-CoA + FADH2 (R03857, EC 1.3.8.7). Catalysed by acyl-CoA dehydrogenase: EO776_07490, EO776_08800.
10. 2-trans-Dodecenoyl-CoA <=> (S)-3-Hydroxydodecanoyl-CoA. Reaction R04170. No gene is listed for this step.
11. (S)-3-Hydroxydodecanoyl-CoA <=> 3-Oxododecanoyl-CoA. Reaction R04741. No gene is listed for this step.
12. 3-Oxododecanoyl-CoA <=> Decanoyl-CoA + Acetyl-CoA. Decanoyl-CoA + Acetyl-CoA <=> CoA + 3-Oxododecanoyl-CoA (R04742, EC 2.3.1.16). Catalysed by acetyl-CoA acyltransferase: EO776_10985, EO776_16210.
13. Decanoyl-CoA => trans-Dec-2-enoyl-CoA. Decanoyl-CoA + FAD <=> trans-Dec-2-enoyl-CoA + FADH2 (R04754, EC 1.3.8.7). Catalysed by acyl-CoA dehydrogenase: EO776_07490, EO776_08800.
14. trans-Dec-2-enoyl-CoA <=> (S)-Hydroxydecanoyl-CoA. Reaction R04744. No gene is listed for this step.
15. (S)-Hydroxydecanoyl-CoA <=> 3-Oxodecanoyl-CoA. Reaction R04743. No gene is listed for this step.
16. 3-Oxodecanoyl-CoA <=> Octanoyl-CoA + Acetyl-CoA. Octanoyl-CoA + Acetyl-CoA <=> CoA + 3-Oxodecanoyl-CoA (R03778, EC 2.3.1.16). Catalysed by acetyl-CoA acyltransferase: EO776_10985, EO776_16210.
17. Octanoyl-CoA => trans-Oct-2-enoyl-CoA. Octanoyl-CoA + FAD <=> trans-Oct-2-enoyl-CoA + FADH2 (R03777, EC 1.3.8.7). Catalysed by acyl-CoA dehydrogenase: EO776_07490, EO776_08800.
18. trans-Oct-2-enoyl-CoA <=> (S)-3-Hydroxyoctanoyl-CoA. Reaction R04746. No gene is listed for this step.
19. (S)-3-Hydroxyoctanoyl-CoA <=> 3-Oxooctanoyl-CoA. Reaction R04745. No gene is listed for this step.
20. 3-Oxooctanoyl-CoA <=> Hexanoyl-CoA + Acetyl-CoA. Hexanoyl-CoA + Acetyl-CoA <=> CoA + 3-Oxooctanoyl-CoA (R04747, EC 2.3.1.16). Catalysed by acetyl-CoA acyltransferase: EO776_10985, EO776_16210.
21. Hexanoyl-CoA => trans-Hex-2-enoyl-CoA. Hexanoyl-CoA + FAD <=> trans-Hex-2-enoyl-CoA + FADH2 (R04751, EC 1.3.8.7). Catalysed by acyl-CoA dehydrogenase: EO776_07490, EO776_08800.
22. trans-Hex-2-enoyl-CoA <=> (S)-Hydroxyhexanoyl-CoA. Reaction R04749. No gene is listed for this step.
23. (S)-Hydroxyhexanoyl-CoA <=> 3-Oxohexanoyl-CoA. Reaction R04748. No gene is listed for this step.
24. 3-Oxohexanoyl-CoA <=> Butanoyl-CoA + Acetyl-CoA. Acetyl-CoA + Butanoyl-CoA <=> CoA + 3-Oxohexanoyl-CoA (R01177, EC 2.3.1.16, 2.3.1.9). Catalysed by acetyl-CoA C-acetyltransferase: EO776_04290, EO776_07305, EO776_16200; acetyl-CoA acyltransferase: EO776_10985, EO776_16210.
25. Butanoyl-CoA <=> Crotonoyl-CoA. Butanoyl-CoA + FAD <=> FADH2 + Crotonoyl-CoA (R01175, EC 1.3.8.7). Catalysed by acyl-CoA dehydrogenase: EO776_07490, EO776_08800.
26. Crotonoyl-CoA <=> (S)-3-Hydroxybutanoyl-CoA. Reaction R03026. No gene is listed for this step.
27. (S)-3-Hydroxybutanoyl-CoA <=> Acetoacetyl-CoA. Reaction R01975. No gene is listed for this step.
28. Acetoacetyl-CoA <=> Acetyl-CoA. 2 Acetyl-CoA <=> CoA + Acetoacetyl-CoA (R00238, EC 2.3.1.16, 2.3.1.9). Catalysed by acetyl-CoA C-acetyltransferase: EO776_04290, EO776_07305, EO776_16200; acetyl-CoA acyltransferase: EO776_10985, EO776_16210.

[Further reactions]
  Acetoacetyl-[acp] => (3R)-3-Hydroxybutanoyl-[acyl-carrier protein]. (3R)-3-Hydroxybutanoyl-[acyl-carrier protein] + NADP+ <=> Acetoacetyl-[acp] + NADPH + H+ (R04533, EC 1.1.1.100). Catalysed by 3-oxoacyl-[acyl-carrier protein] reductase: EO776_07830, EO776_11355, EO776_16410.
  3-Oxohexanoyl-[acp] => (3R)-3-Hydroxyhexanoyl-[acyl-carrier protein]. (3R)-3-Hydroxyhexanoyl-[acyl-carrier protein] + NADP+ <=> 3-Oxohexanoyl-[acp] + NADPH + H+ (R04953, EC 1.1.1.100). Catalysed by 3-oxoacyl-[acyl-carrier protein] reductase: EO776_07830, EO776_11355, EO776_16410.
  3-Oxooctanoyl-[acp] => (3R)-3-Hydroxyoctanoyl-[acyl-carrier protein]. (3R)-3-Hydroxyoctanoyl-[acyl-carrier protein] + NADP+ <=> 3-Oxooctanoyl-[acp] + NADPH + H+ (R04536, EC 1.1.1.100). Catalysed by 3-oxoacyl-[acyl-carrier protein] reductase: EO776_07830, EO776_11355, EO776_16410.
  3-Oxodecanoyl-[acp] => (3R)-3-Hydroxydecanoyl-[acyl-carrier protein]. (3R)-3-Hydroxydecanoyl-[acyl-carrier protein] + NADP+ <=> 3-Oxodecanoyl-[acp] + NADPH (R04534, EC 1.1.1.100). Catalysed by 3-oxoacyl-[acyl-carrier protein] reductase: EO776_07830, EO776_11355, EO776_16410.
  3-Oxododecanoyl-[acp] => (3R)-3-Hydroxydodecanoyl-[acyl-carrier protein]. (3R)-3-Hydroxydodecanoyl-[acyl-carrier protein] + NADP+ <=> 3-Oxododecanoyl-[acp] + NADPH + H+ (R04964, EC 1.1.1.100). Catalysed by 3-oxoacyl-[acyl-carrier protein] reductase: EO776_07830, EO776_11355, EO776_16410.
  3-Oxotetradecanoyl-[acp] => (3R)-3-Hydroxytetradecanoyl-[acyl-carrier protein]. (3R)-3-Hydroxytetradecanoyl-[acyl-carrier protein] + NADP+ <=> 3-Oxotetradecanoyl-[acp] + NADPH + H+ (R04566, EC 1.1.1.100). Catalysed by 3-oxoacyl-[acyl-carrier protein] reductase: EO776_07830, EO776_11355, EO776_16410.
  3-Oxohexadecanoyl-[acp] => (3R)-3-Hydroxypalmitoyl-[acyl-carrier protein]. (3R)-3-Hydroxypalmitoyl-[acyl-carrier protein] + NADP+ <=> 3-Oxohexadecanoyl-[acp] + NADPH + H+ (R04543, EC 1.1.1.100). Catalysed by 3-oxoacyl-[acyl-carrier protein] reductase: EO776_07830, EO776_11355, EO776_16410.
  Acetyl-CoA => Malonyl-CoA. ATP + Acetyl-CoA + HCO3- <=> ADP + Orthophosphate + Malonyl-CoA (R00742, EC 6.4.1.2). Catalysed by acetyl-CoA/propionyl-CoA/long-chain acyl-CoA carboxylase, biotin carboxylase, biotin carboxyl carrier protein: EO776_14630.
  Acetyl-CoA + Malonyl-[acyl-carrier protein] => Acetoacetyl-[acp]. Acetyl-CoA + Malonyl-[acyl-carrier protein] <=> Acetoacetyl-[acp] + CoA + CO2 (R10707, EC 2.3.1.180). Catalysed by 3-oxoacyl-[acyl-carrier-protein] synthase III: EO776_09525.
  Hexadecanoic acid => Palmitoyl-CoA. ATP + Hexadecanoic acid + CoA <=> AMP + Palmitoyl-CoA + Diphosphate (R01280, EC 6.2.1.3). Catalysed by long-chain-fatty-acid---CoA ligase: EO776_08140, EO776_12180.
  3-Oxostearoyl-[acp] => (3R)-3-Hydroxyoctadecanoyl-[acyl-carrier protein]. 3-Oxostearoyl-[acp] + NADPH + H+ <=> (3R)-3-Hydroxyoctadecanoyl-[acyl-carrier protein] + NADP+ (R07763, EC 1.1.1.100). Catalysed by 3-oxoacyl-[acyl-carrier protein] reductase: EO776_07830, EO776_11355, EO776_16410.

[Modules complete in this genome]
  beta-Oxidation, acyl-CoA synthesis (M00086)
